Metabolic pathways - Salinivibrio kushneri (part 2 of 7)
KEGG pathway sks01100
Organism: Salinivibrio kushneri (Prokaryotes > Bacteria > other Gammaproteobacteria > Salinivibrio)
Genes are placed on KEGG's reference pathway by orthology. The organism may not use every step.

De novo purine biosynthesis, PRPP + glutamine => IMP (module M00048, complete in this genome):
Step 4: 5'-Phosphoribosyl-N-formylglycinamide <=> 2-(Formamido)-N1-(5'-phosphoribosyl)acetamidine. ATP + 5'-Phosphoribosyl-N-formylglycinamide + L-Glutamine + H2O <=> ADP + Orthophosphate + 2-(Formamido)-N1-(5'-phosphoribosyl)acetamidine + L-Glutamate (R04463, EC 6.3.5.3). Catalysed by phosphoribosylformylglycinamidine synthase: purL (FCN78_10005).
Step 5: 2-(Formamido)-N1-(5'-phosphoribosyl)acetamidine <=> Aminoimidazole ribotide. ATP + 2-(Formamido)-N1-(5'-phosphoribosyl)acetamidine <=> ADP + Orthophosphate + Aminoimidazole ribotide (R04208, EC 6.3.3.1). Catalysed by phosphoribosylformylglycinamidine cyclo-ligase: purM (FCN78_03500).
Step 6: Aminoimidazole ribotide <=> 5-Carboxyamino-1-(5-phospho-D-ribosyl)imidazole. ATP + Aminoimidazole ribotide + HCO3- <=> ADP + Orthophosphate + 5-Carboxyamino-1-(5-phospho-D-ribosyl)imidazole (R07404, EC 6.3.4.18). Catalysed by 5-(carboxyamino)imidazole ribonucleotide synthase: FCN78_12850.
Step 7: 5-Carboxyamino-1-(5-phospho-D-ribosyl)imidazole <=> 1-(5-Phospho-D-ribosyl)-5-amino-4-imidazolecarboxylate (R07405, EC 5.4.99.18). Catalysed by 5-(carboxyamino)imidazole ribonucleotide mutase: purE (FCN78_12845).
Step 8: 1-(5-Phospho-D-ribosyl)-5-amino-4-imidazolecarboxylate <=> 1-(5'-Phosphoribosyl)-5-amino-4-(N-succinocarboxamide)-imidazole. ATP + 1-(5-Phospho-D-ribosyl)-5-amino-4-imidazolecarboxylate + L-Aspartate <=> ADP + Orthophosphate + 1-(5'-Phosphoribosyl)-5-amino-4-(N-succinocarboxamide)-imidazole (R04591, EC 6.3.2.6). Catalysed by phosphoribosylaminoimidazole-succinocarboxamide synthase: purC (FCN78_03775).
Step 9: 1-(5'-Phosphoribosyl)-5-amino-4-(N-succinocarboxamide)-imidazole <=> 1-(5'-Phosphoribosyl)-5-amino-4-imidazolecarboxamide. 1-(5'-Phosphoribosyl)-5-amino-4-(N-succinocarboxamide)-imidazole <=> Fumarate + 1-(5'-Phosphoribosyl)-5-amino-4-imidazolecarboxamide (R04559, EC 4.3.2.2). Catalysed by adenylosuccinate lyase: purB (FCN78_09035).
Step 10: 1-(5'-Phosphoribosyl)-5-amino-4-imidazolecarboxamide <=> 1-(5'-Phosphoribosyl)-5-formamido-4-imidazolecarboxamide. 10-Formyltetrahydrofolate + 1-(5'-Phosphoribosyl)-5-amino-4-imidazolecarboxamide <=> Tetrahydrofolate + 1-(5'-Phosphoribosyl)-5-formamido-4-imidazolecarboxamide (R04560, EC 2.1.2.3). Catalysed by phosphoribosylaminoimidazolecarboxamide formyltransferase / IMP cyclohydrolase: purH (FCN78_12170).
Step 11: 1-(5'-Phosphoribosyl)-5-formamido-4-imidazolecarboxamide <=> IMP. IMP + H2O <=> 1-(5'-Phosphoribosyl)-5-formamido-4-imidazolecarboxamide (R01127, EC 3.5.4.10). Catalysed by phosphoribosylaminoimidazolecarboxamide formyltransferase / IMP cyclohydrolase: purH.

Heme biosynthesis, plants and bacteria, glutamate => heme (module M00121, complete in this genome):
Step 1: L-Glutamate <=> L-Glutamyl-tRNA(Glu). tRNA(Glu) + L-Glutamate + ATP <=> L-Glutamyl-tRNA(Glu) + Diphosphate + AMP (R05578, EC 6.1.1.17). Catalysed by glutamyl-tRNA synthetase: gltX (FCN78_03855).
Step 2: L-Glutamyl-tRNA(Glu) <=> (S)-4-Amino-5-oxopentanoate. L-Glutamyl-tRNA(Glu) + NADPH + H+ <=> (S)-4-Amino-5-oxopentanoate + tRNA(Glu) + NADP+ (R04109, EC 1.2.1.70). Catalysed by glutamyl-tRNA reductase: hemA (FCN78_03945).
Step 3: (S)-4-Amino-5-oxopentanoate <=> 5-Aminolevulinate. 5-Aminolevulinate <=> (S)-4-Amino-5-oxopentanoate (R02272, EC 5.4.3.8). Catalysed by glutamate-1-semialdehyde 2,1-aminomutase: hemL (FCN78_02490).
Step 4: 5-Aminolevulinate <=> Porphobilinogen. 2 5-Aminolevulinate <=> Porphobilinogen + 2 H2O (R00036, EC 4.2.1.24). Catalysed by porphobilinogen synthase: hemB (FCN78_00235).
Step 5: Porphobilinogen <=> Hydroxymethylbilane. 4 Porphobilinogen + H2O <=> Hydroxymethylbilane + 4 Ammonia (R00084, EC 2.5.1.61). Catalysed by hydroxymethylbilane synthase: hemC (FCN78_12690).
Step 6: Hydroxymethylbilane <=> Uroporphyrinogen III. Hydroxymethylbilane <=> Uroporphyrinogen III + H2O (R03165, EC 4.2.1.75). Catalysed by uroporphyrinogen-III synthase: FCN78_12695.
Step 7: Uroporphyrinogen III <=> Coproporphyrinogen III. Uroporphyrinogen III <=> Coproporphyrinogen III + 4 CO2 (R03197, EC 4.1.1.37). Catalysed by uroporphyrinogen decarboxylase: hemE (FCN78_12210).
Step 8: Coproporphyrinogen III <=> Protoporphyrinogen IX. Coproporphyrinogen III + Oxygen <=> Protoporphyrinogen IX + 2 CO2 + 2 H2O (R03220, EC 1.3.3.3). Catalysed by coproporphyrinogen III oxidase: hemF (FCN78_12840). Alternatively: Coproporphyrinogen III + 2 S-Adenosyl-L-methionine <=> Protoporphyrinogen IX + 2 CO2 + 2 L-Methionine + 2 5'-Deoxyadenosine (R06895, EC 1.3.98.3). Catalysed by oxygen-independent coproporphyrinogen III oxidase: hemN (FCN78_12560).
Step 9: Protoporphyrinogen IX <=> Protoporphyrin. Protoporphyrinogen IX + 3 Quinone <=> Protoporphyrin + 3 Hydroquinone (R09489, EC 1.3.5.3). Catalysed by menaquinone-dependent protoporphyrinogen oxidase: hemG (FCN78_00090).
Step 10: Protoporphyrin <=> Heme. Protoporphyrin + Fe2+ <=> Heme + 2 H+ (R00310, EC 4.98.1.1). Catalysed by protoporphyrin/coproporphyrin ferrochelatase: FCN78_04600.

Histidine biosynthesis, PRPP => histidine (module M00026, complete in this genome):
Step 1: 5-Phospho-alpha-D-ribose 1-diphosphate <=> 1-(5-Phospho-D-ribosyl)-ATP. 1-(5-Phospho-D-ribosyl)-ATP + Diphosphate <=> ATP + 5-Phospho-alpha-D-ribose 1-diphosphate (R01071, EC 2.4.2.17). Catalysed by ATP phosphoribosyltransferase: hisG (FCN78_08935).
Step 2: 1-(5-Phospho-D-ribosyl)-ATP <=> Phosphoribosyl-AMP. 1-(5-Phospho-D-ribosyl)-ATP + H2O <=> Phosphoribosyl-AMP + Diphosphate (R04035, EC 3.6.1.31). Catalysed by phosphoribosyl-AMP cyclohydrolase / phosphoribosyl-ATP pyrophosphohydrolase: FCN78_08970.
Step 3: Phosphoribosyl-AMP <=> 5-(5-Phospho-D-ribosylaminoformimino)-1-(5-phosphoribosyl)-imidazole-4-carboxamide. Phosphoribosyl-AMP + H2O <=> 5-(5-Phospho-D-ribosylaminoformimino)-1-(5-phosphoribosyl)-imidazole-4-carboxamide (R04037, EC 3.5.4.19). Catalysed by phosphoribosyl-AMP cyclohydrolase / phosphoribosyl-ATP pyrophosphohydrolase: FCN78_08970.
Step 4: 5-(5-Phospho-D-ribosylaminoformimino)-1-(5-phosphoribosyl)-imidazole-4-carboxamide <=> N-(5'-Phospho-D-1'-ribulosylformimino)-5-amino-1-(5''-phospho-D-ribosyl)-4-imidazolecarboxamide (R04640, EC 5.3.1.16). Catalysed by phosphoribosylformimino-5-aminoimidazole carboxamide ribotide isomerase: hisA (FCN78_08960).
Step 5: N-(5'-Phospho-D-1'-ribulosylformimino)-5-amino-1-(5''-phospho-D-ribosyl)-4-imidazolecarboxamide <=> D-erythro-1-(Imidazol-4-yl)glycerol 3-phosphate. N-(5'-Phospho-D-1'-ribulosylformimino)-5-amino-1-(5''-phospho-D-ribosyl)-4-imidazolecarboxamide + L-Glutamine <=> D-erythro-1-(Imidazol-4-yl)glycerol 3-phosphate + 1-(5'-Phosphoribosyl)-5-amino-4-imidazolecarboxamide + L-Glutamate (R04558, EC 4.3.2.10). Catalysed by imidazole glycerol-phosphate synthase subunit HisF: hisF (FCN78_08965); imidazole glycerol-phosphate synthase subunit HisH: hisH (FCN78_08955).
Step 6: D-erythro-1-(Imidazol-4-yl)glycerol 3-phosphate <=> 3-(Imidazol-4-yl)-2-oxopropyl phosphate. D-erythro-1-(Imidazol-4-yl)glycerol 3-phosphate <=> 3-(Imidazol-4-yl)-2-oxopropyl phosphate + H2O (R03457, EC 4.2.1.19). Catalysed by imidazoleglycerol-phosphate dehydratase / histidinol-phosphatase: hisB (FCN78_08950).
Step 7: 3-(Imidazol-4-yl)-2-oxopropyl phosphate <=> L-Histidinol phosphate. L-Histidinol phosphate + 2-Oxoglutarate <=> 3-(Imidazol-4-yl)-2-oxopropyl phosphate + L-Glutamate (R03243, EC 2.6.1.9). Catalysed by histidinol-phosphate aminotransferase: FCN78_08945.
Step 8: L-Histidinol phosphate <=> L-Histidinol. L-Histidinol phosphate + H2O <=> L-Histidinol + Orthophosphate (R03013, EC 3.1.3.15). Catalysed by imidazoleglycerol-phosphate dehydratase / histidinol-phosphatase: hisB.
Step 9: L-Histidinol <=> L-Histidinal. L-Histidinol + NAD+ <=> L-Histidinal + NADH + H+ (R03012, EC 1.1.1.23). Catalysed by histidinol dehydrogenase: hisD (FCN78_08940).
Step 10: L-Histidinal <=> L-Histidine. L-Histidinal + H2O + NAD+ <=> L-Histidine + NADH + H+ (R01163, EC 1.1.1.23). Catalysed by histidinol dehydrogenase: hisD.

KDO2-lipid A biosynthesis, Raetz pathway, LpxL-LpxM type (module M00060, complete in this genome):
Step 1: UDP-N-acetyl-alpha-D-glucosamine <=> UDP-3-O-(3-hydroxytetradecanoyl)-N-acetylglucosamine. (3R)-3-Hydroxytetradecanoyl-[acyl-carrier protein] + UDP-N-acetyl-alpha-D-glucosamine <=> Acyl-carrier protein + UDP-3-O-(3-hydroxytetradecanoyl)-N-acetylglucosamine (R04567, EC 2.3.1.129). Catalysed by UDP-N-acetylglucosamine acyltransferase: lpxA (FCN78_03310).
Step 2: UDP-3-O-(3-hydroxytetradecanoyl)-N-acetylglucosamine <=> UDP-3-O-(3-hydroxytetradecanoyl)-D-glucosamine. UDP-3-O-(3-hydroxytetradecanoyl)-N-acetylglucosamine + H2O <=> UDP-3-O-(3-hydroxytetradecanoyl)-D-glucosamine + Acetate (R04587, EC 3.5.1.108). Catalysed by UDP-3-O-[3-hydroxymyristoyl] N-acetylglucosamine deacetylase: lpxC (FCN78_02145).
Step 3: UDP-3-O-(3-hydroxytetradecanoyl)-D-glucosamine <=> UDP-2,3-bis(3-hydroxytetradecanoyl)glucosamine. UDP-3-O-(3-hydroxytetradecanoyl)-D-glucosamine + (3R)-3-Hydroxytetradecanoyl-[acyl-carrier protein] <=> UDP-2,3-bis(3-hydroxytetradecanoyl)glucosamine + Acyl-carrier protein (R04550, EC 2.3.1.191). Catalysed by UDP-3-O-[3-hydroxymyristoyl] glucosamine N-acyltransferase: lpxD (FCN78_03300).
Step 4: UDP-2,3-bis(3-hydroxytetradecanoyl)glucosamine <=> Lipid X. UDP-2,3-bis(3-hydroxytetradecanoyl)glucosamine + H2O <=> UMP + Lipid X (R04549, EC 3.6.1.54). Catalysed by UDP-2,3-diacylglucosamine hydrolase: lpxH (FCN78_08920).
Step 5: UDP-2,3-bis(3-hydroxytetradecanoyl)glucosamine + Lipid X <=> Lipid A disaccharide. UDP-2,3-bis(3-hydroxytetradecanoyl)glucosamine + Lipid X <=> UDP + Lipid A disaccharide (R04606, EC 2.4.1.182). Catalysed by lipid-A-disaccharide synthase: FCN78_03315.
Step 6: Lipid A disaccharide <=> 2,3,2'3'-Tetrakis(3-hydroxytetradecanoyl)-D-glucosaminyl-1,6-beta-D-glucosamine 1,4'-bisphosphate. ATP + Lipid A disaccharide <=> ADP + 2,3,2'3'-Tetrakis(3-hydroxytetradecanoyl)-D-glucosaminyl-1,6-beta-D-glucosamine 1,4'-bisphosphate (R04657, EC 2.7.1.130). Catalysed by tetraacyldisaccharide 4'-kinase: lpxK (FCN78_07255).
Step 7: 2,3,2'3'-Tetrakis(3-hydroxytetradecanoyl)-D-glucosaminyl-1,6-beta-D-glucosamine 1,4'-bisphosphate <=> 3-Deoxy-D-manno-octulosonyl-lipid IV(A). 2,3,2'3'-Tetrakis(3-hydroxytetradecanoyl)-D-glucosaminyl-1,6-beta-D-glucosamine 1,4'-bisphosphate + CMP-3-deoxy-D-manno-octulosonate <=> 3-Deoxy-D-manno-octulosonyl-lipid IV(A) + CMP (R04658, EC 2.4.99.12). Catalysed by 3-deoxy-D-manno-octulosonic-acid transferase: FCN78_00935.
Step 8: 3-Deoxy-D-manno-octulosonyl-lipid IV(A) <=> KDO2-lipid IVA. 3-Deoxy-D-manno-octulosonyl-lipid IV(A) + CMP-3-deoxy-D-manno-octulosonate <=> KDO2-lipid IVA + CMP (R05074, EC 2.4.99.13). Catalysed by 3-deoxy-D-manno-octulosonic-acid transferase: FCN78_00935.
Step 9: KDO2-lipid IVA <=> Lauroyl-KDO2-lipid IV(A). Dodecanoyl-[acyl-carrier protein] + KDO2-lipid IVA <=> Lauroyl-KDO2-lipid IV(A) + Acyl-carrier protein (R05146, EC 2.3.1.241). Catalysed by Kdo2-lipid IVA lauroyltransferase/acyltransferase: lpxL (FCN78_11225).
Step 10: Lauroyl-KDO2-lipid IV(A) <=> KDO2-lipid A. Tetradecanoyl-[acp] + Lauroyl-KDO2-lipid IV(A) <=> KDO2-lipid A + Acyl-carrier protein (R05075, EC 2.3.1.243). Catalysed by lauroyl-Kdo2-lipid IVA myristoyltransferase: msbB (FCN78_00975).

Lysine biosynthesis, succinyl-DAP pathway, aspartate => lysine (module M00016, complete in this genome):
Step 1: L-Aspartate <=> 4-Phospho-L-aspartate. ATP + L-Aspartate <=> ADP + 4-Phospho-L-aspartate (R00480, EC 2.7.2.4). Catalysed by aspartate kinase: lysC (FCN78_01635), FCN78_15320; bifunctional aspartokinase / homoserine dehydrogenase 1: thrA (FCN78_02575); bifunctional aspartokinase / homoserine dehydrogenase 2: FCN78_01150.
Step 2: 4-Phospho-L-aspartate <=> L-Aspartate 4-semialdehyde. L-Aspartate 4-semialdehyde + Orthophosphate + NADP+ <=> 4-Phospho-L-aspartate + NADPH + H+ (R02291, EC 1.2.1.11). Catalysed by aspartate-semialdehyde dehydrogenase: asd (FCN78_09170), FCN78_09520.
Step 3: L-Aspartate 4-semialdehyde <=> (2S,4S)-4-Hydroxy-2,3,4,5-tetrahydrodipicolinate. L-Aspartate 4-semialdehyde + Pyruvate <=> (2S,4S)-4-Hydroxy-2,3,4,5-tetrahydrodipicolinate + H2O (R10147, EC 4.3.3.7). Catalysed by 4-hydroxy-tetrahydrodipicolinate synthase: dapA (FCN78_03765).
Step 4: (2S,4S)-4-Hydroxy-2,3,4,5-tetrahydrodipicolinate <=> 2,3,4,5-Tetrahydrodipicolinate. 2,3,4,5-Tetrahydrodipicolinate + NAD+ + H2O <=> (2S,4S)-4-Hydroxy-2,3,4,5-tetrahydrodipicolinate + NADH + H+ (R04198, EC 1.17.1.8). Catalysed by 4-hydroxy-tetrahydrodipicolinate reductase: dapB (FCN78_10780). Alternatively: 2,3,4,5-Tetrahydrodipicolinate + NADP+ + H2O <=> (2S,4S)-4-Hydroxy-2,3,4,5-tetrahydrodipicolinate + NADPH + H+ (R04199, EC 1.17.1.8). Catalysed by 4-hydroxy-tetrahydrodipicolinate reductase: dapB.
Step 5: 2,3,4,5-Tetrahydrodipicolinate <=> N-Succinyl-2-L-amino-6-oxoheptanedioate. Succinyl-CoA + 2,3,4,5-Tetrahydrodipicolinate + H2O <=> CoA + N-Succinyl-2-L-amino-6-oxoheptanedioate (R04365, EC 2.3.1.117). Catalysed by 2,3,4,5-tetrahydropyridine-2,6-dicarboxylate N-succinyltransferase: dapD (FCN78_03025).
Step 6: N-Succinyl-2-L-amino-6-oxoheptanedioate <=> N-Succinyl-LL-2,6-diaminoheptanedioate. N-Succinyl-LL-2,6-diaminoheptanedioate + 2-Oxoglutarate <=> N-Succinyl-2-L-amino-6-oxoheptanedioate + L-Glutamate (R04475, EC 2.6.1.17). Catalysed by acetylornithine/N-succinyldiaminopimelate aminotransferase: FCN78_01300.
Step 7: N-Succinyl-LL-2,6-diaminoheptanedioate <=> LL-2,6-Diaminoheptanedioate. N-Succinyl-LL-2,6-diaminoheptanedioate + H2O <=> Succinate + LL-2,6-Diaminoheptanedioate (R02734, EC 3.5.1.18). Catalysed by succinyl-diaminopimelate desuccinylase: dapE (FCN78_03790).
Step 8: LL-2,6-Diaminoheptanedioate <=> meso-2,6-Diaminoheptanedioate (R02735, EC 5.1.1.7). Catalysed by diaminopimelate epimerase: dapF (FCN78_12670).
Step 9: meso-2,6-Diaminoheptanedioate <=> L-Lysine. meso-2,6-Diaminoheptanedioate <=> L-Lysine + CO2 (R00451, EC 4.1.1.20). Catalysed by diaminopimelate decarboxylase: lysA (FCN78_12675).

Methionine biosynthesis, aspartate => homoserine => methionine (module M00017, complete in this genome):
Step 1: L-Aspartate <=> 4-Phospho-L-aspartate. Reaction R00480 (lysC, FCN78_15320, thrA, FCN78_01150), as in step 1 of module M00016.
Step 2: 4-Phospho-L-aspartate <=> L-Aspartate 4-semialdehyde. Reaction R02291 (asd, FCN78_09520), as in step 2 of module M00016.
Step 3: L-Aspartate 4-semialdehyde <=> L-Homoserine. L-Homoserine + NAD+ <=> L-Aspartate 4-semialdehyde + NADH + H+ (R01773, EC 1.1.1.3). Catalysed by bifunctional aspartokinase / homoserine dehydrogenase 1: thrA; bifunctional aspartokinase / homoserine dehydrogenase 2: FCN78_01150. Alternatively: L-Homoserine + NADP+ <=> L-Aspartate 4-semialdehyde + NADPH + H+ (R01775, EC 1.1.1.3). Catalysed by bifunctional aspartokinase / homoserine dehydrogenase 1: thrA; bifunctional aspartokinase / homoserine dehydrogenase 2: FCN78_01150.
Step 4: L-Homoserine <=> O-Succinyl-L-homoserine. Succinyl-CoA + L-Homoserine <=> CoA + O-Succinyl-L-homoserine (R01777, EC 2.3.1.46). Catalysed by homoserine O-succinyltransferase/O-acetyltransferase: metA (FCN78_01620).
Step 5: O-Succinyl-L-homoserine <=> L-Cystathionine. O-Succinyl-L-homoserine + L-Cysteine <=> L-Cystathionine + Succinate (R03260, EC 2.5.1.48). Catalysed by cystathionine gamma-synthase: metB (FCN78_01145).
Step 6: From the product of step 3: L-Homoserine <=> O-Phospho-L-homoserine. ATP + L-Homoserine <=> ADP + O-Phospho-L-homoserine (R01771, EC 2.7.1.39). Catalysed by homoserine kinase: thrB (FCN78_02580).
Step 7: O-Phospho-L-homoserine <=> L-Cystathionine. Reaction R13363. No gene is listed for this step.
Step 8: L-Cystathionine <=> L-Homocysteine. L-Cystathionine + H2O <=> L-Homocysteine + Ammonia + Pyruvate (R01286, EC 4.4.1.13). Catalysed by cysteine-S-conjugate beta-lyase: metC (FCN78_15365).
Step 9: L-Homocysteine <=> L-Methionine. 5-Methyltetrahydrofolate + L-Homocysteine <=> Tetrahydrofolate + L-Methionine (R00946, EC 2.1.1.13). Catalysed by 5-methyltetrahydrofolate--homocysteine methyltransferase: metH (FCN78_01630). Alternatively: 5-Methyltetrahydropteroyltri-L-glutamate + L-Homocysteine <=> Tetrahydropteroyltri-L-glutamate + L-Methionine (R04405, EC 2.1.1.14). Catalysed by 5-methyltetrahydropteroyltriglutamate--homocysteine methyltransferase: metE (FCN78_10610).

Pimeloyl-ACP biosynthesis, BioC-BioH pathway, malonyl-ACP => pimeloyl-ACP (module M00572, complete in this genome):
Step 1: Malonyl-[acyl-carrier protein] <=> Malonyl-[acp] methyl ester. S-Adenosyl-L-methionine + Malonyl-[acyl-carrier protein] <=> S-Adenosyl-L-homocysteine + Malonyl-[acp] methyl ester (R09543, EC 2.1.1.197). Catalysed by malonyl-CoA O-methyltransferase: bioC (FCN78_07505).
Step 2: Malonyl-[acp] methyl ester <=> 3-Ketoglutaryl-[acp] methyl ester. Malonyl-[acp] methyl ester + Malonyl-[acyl-carrier protein] <=> 3-Ketoglutaryl-[acp] methyl ester + CO2 + Acyl-carrier protein (R10115, EC 2.3.1.179, 2.3.1.41). Catalysed by 3-oxoacyl-[acyl-carrier-protein] synthase I: fabB; 3-oxoacyl-[acyl-carrier-protein] synthase II: fabF.
Step 3: 3-Ketoglutaryl-[acp] methyl ester <=> 3-Hydroxyglutaryl-[acp] methyl ester. 3-Ketoglutaryl-[acp] methyl ester + NADPH + H+ <=> 3-Hydroxyglutaryl-[acp] methyl ester + NADP+ (R10116, EC 1.1.1.100). Catalysed by 3-oxoacyl-[acyl-carrier protein] reductase: fabG, FCN78_14600.
Step 4: 3-Hydroxyglutaryl-[acp] methyl ester <=> Enoylglutaryl-[acp] methyl ester. 3-Hydroxyglutaryl-[acp] methyl ester <=> Enoylglutaryl-[acp] methyl ester + H2O (R10117, EC 4.2.1.59). Catalysed by 3-hydroxyacyl-[acyl-carrier-protein] dehydratase: fabZ.
Step 5: Enoylglutaryl-[acp] methyl ester <=> Glutaryl-[acp] methyl ester. Enoylglutaryl-[acp] methyl ester + NADPH + H+ <=> Glutaryl-[acp] methyl ester + NADP+ (R10118, EC 1.3.1.10). Catalysed by enoyl-[acyl-carrier protein] reductase I: fabI.
Step 6: Glutaryl-[acp] methyl ester <=> 3-Ketopimeloyl-[acp] methyl ester. Glutaryl-[acp] methyl ester + Malonyl-[acyl-carrier protein] <=> 3-Ketopimeloyl-[acp] methyl ester + CO2 + Acyl-carrier protein (R10119, EC 2.3.1.179, 2.3.1.41). Catalysed by 3-oxoacyl-[acyl-carrier-protein] synthase I: fabB; 3-oxoacyl-[acyl-carrier-protein] synthase II: fabF.
Step 7: 3-Ketopimeloyl-[acp] methyl ester <=> 3-Hydroxypimeloyl-[acp] methyl ester. 3-Ketopimeloyl-[acp] methyl ester + NADPH + H+ <=> 3-Hydroxypimeloyl-[acp] methyl ester + NADP+ (R10120, EC 1.1.1.100). Catalysed by 3-oxoacyl-[acyl-carrier protein] reductase: fabG, FCN78_14600.
Step 8: 3-Hydroxypimeloyl-[acp] methyl ester <=> Enoylpimeloyl-[acp] methyl ester. 3-Hydroxypimeloyl-[acp] methyl ester <=> Enoylpimeloyl-[acp] methyl ester + H2O (R10121, EC 4.2.1.59). Catalysed by 3-hydroxyacyl-[acyl-carrier-protein] dehydratase: fabZ.
Step 9: Enoylpimeloyl-[acp] methyl ester <=> Pimeloyl-[acyl-carrier protein] methyl ester. Enoylpimeloyl-[acp] methyl ester + NADPH + H+ <=> Pimeloyl-[acyl-carrier protein] methyl ester + NADP+ (R10122, EC 1.3.1.10). Catalysed by enoyl-[acyl-carrier protein] reductase I: fabI.
Step 10: Pimeloyl-[acyl-carrier protein] methyl ester <=> Pimeloyl-[acyl-carrier protein]. Pimeloyl-[acyl-carrier protein] methyl ester + H2O <=> Pimeloyl-[acyl-carrier protein] + Methanol (R09725, EC 3.1.1.85). Catalysed by pimeloyl-[acyl-carrier protein] methyl ester esterase: bioH (FCN78_00545).

Riboflavin biosynthesis, plants and bacteria, GTP => riboflavin/FMN/FAD (module M00125, complete in this genome):
Step 1: GTP <=> 2,5-Diamino-6-(5-phospho-D-ribosylamino)pyrimidin-4(3H)-one. GTP + 4 H2O <=> Formate + 2,5-Diamino-6-(5-phospho-D-ribosylamino)pyrimidin-4(3H)-one + 2 Orthophosphate (R00425, EC 3.5.4.25). Catalysed by GTP cyclohydrolase II: FCN78_06305; 3,4-dihydroxy 2-butanone 4-phosphate synthase / GTP cyclohydrolase II: FCN78_09970.
Step 2: 2,5-Diamino-6-(5-phospho-D-ribosylamino)pyrimidin-4(3H)-one <=> 5-Amino-6-(5'-phosphoribosylamino)uracil. 2,5-Diamino-6-(5-phospho-D-ribosylamino)pyrimidin-4(3H)-one + H2O <=> 5-Amino-6-(5'-phosphoribosylamino)uracil + Ammonia (R03459, EC 3.5.4.26). Catalysed by diaminohydroxyphosphoribosylaminopyrimidine deaminase / 5-amino-6-(5-phosphoribosylamino)uracil reductase: ribD (FCN78_09980).
Step 3: 5-Amino-6-(5'-phosphoribosylamino)uracil <=> 5-Amino-6-(5'-phospho-D-ribitylamino)uracil. 5-Amino-6-(5'-phospho-D-ribitylamino)uracil + NADP+ <=> 5-Amino-6-(5'-phosphoribosylamino)uracil + NADPH + H+ (R03458, EC 1.1.1.193). Catalysed by diaminohydroxyphosphoribosylaminopyrimidine deaminase / 5-amino-6-(5-phosphoribosylamino)uracil reductase: ribD.
Step 4: 5-Amino-6-(5'-phospho-D-ribitylamino)uracil <=> 5-Amino-6-(1-D-ribitylamino)uracil. 5-Amino-6-(5'-phospho-D-ribitylamino)uracil + H2O <=> 5-Amino-6-(1-D-ribitylamino)uracil + Orthophosphate (R07280, EC 3.1.3.104). Catalysed by FMN hydrolase / 5-amino-6-(5-phospho-D-ribitylamino)uracil phosphatase: FCN78_12655.
Step 5: New starting compound: D-Ribulose 5-phosphate <=> L-3,4-Dihydroxybutan-2-one 4-phosphate. D-Ribulose 5-phosphate <=> L-3,4-Dihydroxybutan-2-one 4-phosphate + Formate (R07281, EC 4.1.99.12). Catalysed by 3,4-dihydroxy 2-butanone 4-phosphate synthase / GTP cyclohydrolase II: FCN78_09970.
Step 6: 5-Amino-6-(1-D-ribitylamino)uracil + L-3,4-Dihydroxybutan-2-one 4-phosphate <=> 6,7-Dimethyl-8-(D-ribityl)lumazine. 5-Amino-6-(1-D-ribitylamino)uracil + L-3,4-Dihydroxybutan-2-one 4-phosphate <=> 6,7-Dimethyl-8-(D-ribityl)lumazine + 2 H2O + Orthophosphate (R04457, EC 2.5.1.78). Catalysed by 6,7-dimethyl-8-ribityllumazine synthase: ribE (FCN78_09965).
Step 7: 6,7-Dimethyl-8-(D-ribityl)lumazine <=> Riboflavin. 2 6,7-Dimethyl-8-(D-ribityl)lumazine <=> Riboflavin + 5-Amino-6-(1-D-ribitylamino)uracil (R00066, EC 2.5.1.9). Catalysed by riboflavin synthase: FCN78_09975, FCN78_14435.
Step 8: Riboflavin <=> FMN. ATP + Riboflavin <=> ADP + FMN (R00549, EC 2.7.1.26). Catalysed by riboflavin kinase / FMN adenylyltransferase: ribF (FCN78_10805).
Step 9: FMN <=> FAD. ATP + FMN <=> Diphosphate + FAD (R00161, EC 2.7.7.2). Catalysed by riboflavin kinase / FMN adenylyltransferase: ribF.

Menaquinone biosynthesis, chorismate (+ polyprenyl-PP) => menaquinol (module M00116, complete in this genome):
Step 1: Chorismate <=> Isochorismate (R01717, EC 5.4.4.2). Catalysed by menaquinone-specific isochorismate synthase: FCN78_09390.
Step 2: Isochorismate <=> 2-Succinyl-5-enolpyruvyl-6-hydroxy-3-cyclohexene-1-carboxylate. Isochorismate + 2-Oxoglutarate <=> 2-Succinyl-5-enolpyruvyl-6-hydroxy-3-cyclohexene-1-carboxylate + CO2 (R08165, EC 2.2.1.9). Catalysed by 2-succinyl-5-enolpyruvyl-6-hydroxy-3-cyclohexene-1-carboxylate synthase: FCN78_09380.
Step 3: 2-Succinyl-5-enolpyruvyl-6-hydroxy-3-cyclohexene-1-carboxylate <=> (1R,6R)-6-Hydroxy-2-succinylcyclohexa-2,4-diene-1-carboxylate. 2-Succinyl-5-enolpyruvyl-6-hydroxy-3-cyclohexene-1-carboxylate <=> (1R,6R)-6-Hydroxy-2-succinylcyclohexa-2,4-diene-1-carboxylate + Pyruvate (R08166, EC 4.2.99.20). Catalysed by 2-succinyl-6-hydroxy-2,4-cyclohexadiene-1-carboxylate synthase: menH (FCN78_09375).
Step 4: (1R,6R)-6-Hydroxy-2-succinylcyclohexa-2,4-diene-1-carboxylate <=> 2-Succinylbenzoate. 2-Succinylbenzoate + H2O <=> (1R,6R)-6-Hydroxy-2-succinylcyclohexa-2,4-diene-1-carboxylate (R04031, EC 4.2.1.113). Catalysed by o-succinylbenzoate synthase: menC (FCN78_09365).
Step 5: 2-Succinylbenzoate <=> 2-Succinylbenzoyl-CoA. ATP + 2-Succinylbenzoate + CoA <=> AMP + Diphosphate + 2-Succinylbenzoyl-CoA (R04030, EC 6.2.1.26). Catalysed by o-succinylbenzoate---CoA ligase: FCN78_09360.
Step 6: 2-Succinylbenzoyl-CoA <=> 1,4-Dihydroxy-2-naphthoyl-CoA. 2-Succinylbenzoyl-CoA <=> 1,4-Dihydroxy-2-naphthoyl-CoA + H2O (R07263, EC 4.1.3.36). Catalysed by naphthoate synthase: menB (FCN78_09370).
Step 7: 1,4-Dihydroxy-2-naphthoyl-CoA <=> 1,4-Dihydroxy-2-naphthoate. 1,4-Dihydroxy-2-naphthoyl-CoA + H2O <=> 1,4-Dihydroxy-2-naphthoate + CoA (R07262, EC 3.1.2.28). Catalysed by 1,4-dihydroxy-2-naphthoyl-CoA hydrolase: FCN78_13245.
Step 8: 1,4-Dihydroxy-2-naphthoate + all-trans-Polyprenyl diphosphate <=> Demethylmenaquinol. all-trans-Polyprenyl diphosphate + 1,4-Dihydroxy-2-naphthoate <=> Demethylmenaquinol + Diphosphate + CO2 (R10757, EC 2.5.1.74). Catalysed by 1,4-dihydroxy-2-naphthoate polyprenyltransferase: FCN78_01100.
Step 9: Demethylmenaquinol <=> Menaquinol. Demethylmenaquinol + S-Adenosyl-L-methionine <=> Menaquinol + S-Adenosyl-L-homocysteine (R09736, EC 2.1.1.163). Catalysed by demethylmenaquinone methyltransferase / 2-methoxy-6-polyprenyl-1,4-benzoquinol methylase: ubiE (FCN78_00200).

Ubiquinone biosynthesis, prokaryotes, chorismate (+ polyprenyl-PP) => ubiquinol (module M00117, complete in this genome):
Step 1: Chorismate <=> 4-Hydroxybenzoate. 4-Hydroxybenzoate + Pyruvate <=> Chorismate (R01302, EC 4.1.3.40). Catalysed by chorismate lyase: FCN78_00455.
Step 2: 4-Hydroxybenzoate + all-trans-Polyprenyl diphosphate <=> 4-Hydroxy-3-polyprenylbenzoate. all-trans-Polyprenyl diphosphate + 4-Hydroxybenzoate <=> 4-Hydroxy-3-polyprenylbenzoate + Diphosphate (R05000, EC 2.5.1.39). Catalysed by 4-hydroxybenzoate polyprenyltransferase: FCN78_00460.
Step 3: 4-Hydroxy-3-polyprenylbenzoate <=> 2-Polyprenylphenol. 2-Polyprenylphenol + CO2 <=> 4-Hydroxy-3-polyprenylbenzoate (R04985, EC 4.1.1.98). Catalysed by 4-hydroxy-3-polyprenylbenzoate decarboxylase: ubiD (FCN78_00300); flavin prenyltransferase: FCN78_11495.
Step 4: 2-Polyprenylphenol <=> 2-Polyprenyl-6-hydroxyphenol. 2-Polyprenylphenol + NADPH + H+ + Oxygen <=> 2-Polyprenyl-6-hydroxyphenol + NADP+ + H2O (R08768, EC 1.14.13.240). Catalysed by 2-polyprenylphenol 6-hydroxylase: FCN78_02650.
Step 5: 2-Polyprenyl-6-hydroxyphenol <=> 2-Polyprenyl-6-methoxyphenol. 2-Polyprenyl-6-hydroxyphenol + S-Adenosyl-L-methionine <=> 2-Polyprenyl-6-methoxyphenol + S-Adenosyl-L-homocysteine (R08769, EC 2.1.1.222). Catalysed by 2-polyprenyl-6-hydroxyphenyl methylase / 3-demethylubiquinone-9 3-methyltransferase: ubiG (FCN78_05040).
Step 6: 2-Polyprenyl-6-methoxyphenol <=> 2-Methoxy-6-all-trans-polyprenyl-1,4-benzoquinol. 2-Polyprenyl-6-methoxyphenol + Oxygen <=> 2-Methoxy-6-all-trans-polyprenyl-1,4-benzoquinol + H2O (R12658, EC 1.14.13.-). Catalysed by 2-octaprenyl-6-methoxyphenol hydroxylase: ubiH (FCN78_02645).
Step 7: 2-Methoxy-6-all-trans-polyprenyl-1,4-benzoquinol <=> 5-Methoxy-2-methyl-3-(all-trans-polyprenyl)benzene-1,4-diol. S-Adenosyl-L-methionine + 2-Methoxy-6-all-trans-polyprenyl-1,4-benzoquinol <=> S-Adenosyl-L-homocysteine + 5-Methoxy-2-methyl-3-(all-trans-polyprenyl)benzene-1,4-diol (R09737, EC 2.1.1.201). Catalysed by demethylmenaquinone methyltransferase / 2-methoxy-6-polyprenyl-1,4-benzoquinol methylase: ubiE.
Step 8: 5-Methoxy-2-methyl-3-(all-trans-polyprenyl)benzene-1,4-diol <=> 3-Demethylubiquinol. 5-Methoxy-2-methyl-3-(all-trans-polyprenyl)benzene-1,4-diol + Reduced acceptor + Oxygen <=> 3-Demethylubiquinol + Acceptor + H2O (R12067, EC 1.14.99.60). Catalysed by 3-demethoxyubiquinol 3-hydroxylase: FCN78_03900.
Step 9: 3-Demethylubiquinol <=> Ubiquinol. S-Adenosyl-L-methionine + 3-Demethylubiquinol <=> S-Adenosyl-L-homocysteine + Ubiquinol (R12657, EC 2.1.1.64). Catalysed by 2-polyprenyl-6-hydroxyphenyl methylase / 3-demethylubiquinone-9 3-methyltransferase: ubiG.

C5 isoprenoid biosynthesis, non-mevalonate pathway (module M00096, complete in this genome):
Step 1: D-Glyceraldehyde 3-phosphate + Pyruvate <=> 1-Deoxy-D-xylulose 5-phosphate. Pyruvate + D-Glyceraldehyde 3-phosphate <=> 1-Deoxy-D-xylulose 5-phosphate + CO2 (R05636, EC 2.2.1.7). Catalysed by 1-deoxy-D-xylulose-5-phosphate synthase: FCN78_03510.
Step 2: 1-Deoxy-D-xylulose 5-phosphate <=> 2-C-Methyl-D-erythritol 4-phosphate. 2-C-Methyl-D-erythritol 4-phosphate + NADP+ <=> 1-Deoxy-D-xylulose 5-phosphate + NADPH + H+ (R05688, EC 1.1.1.267). Catalysed by 1-deoxy-D-xylulose-5-phosphate reductoisomerase: ispC (FCN78_03280).
Step 3: 2-C-Methyl-D-erythritol 4-phosphate <=> 4-(Cytidine 5'-diphospho)-2-C-methyl-D-erythritol. 2-C-Methyl-D-erythritol 4-phosphate + CTP <=> 4-(Cytidine 5'-diphospho)-2-C-methyl-D-erythritol + Diphosphate (R05633, EC 2.7.7.60). Catalysed by 2-C-methyl-D-erythritol 4-phosphate cytidylyltransferase: ispD (FCN78_02795).
Step 4: 4-(Cytidine 5'-diphospho)-2-C-methyl-D-erythritol <=> 2-Phospho-4-(cytidine 5'-diphospho)-2-C-methyl-D-erythritol. 4-(Cytidine 5'-diphospho)-2-C-methyl-D-erythritol + ATP <=> 2-Phospho-4-(cytidine 5'-diphospho)-2-C-methyl-D-erythritol + ADP (R05634, EC 2.7.1.148). Catalysed by 4-diphosphocytidyl-2-C-methyl-D-erythritol kinase: ispE (FCN78_03935).
Step 5: 2-Phospho-4-(cytidine 5'-diphospho)-2-C-methyl-D-erythritol <=> 2-C-Methyl-D-erythritol 2,4-cyclodiphosphate. 2-Phospho-4-(cytidine 5'-diphospho)-2-C-methyl-D-erythritol <=> 2-C-Methyl-D-erythritol 2,4-cyclodiphosphate + CMP (R05637, EC 4.6.1.12). Catalysed by 2-C-methyl-D-erythritol 2,4-cyclodiphosphate synthase: ispF (FCN78_02800).
Step 6: 2-C-Methyl-D-erythritol 2,4-cyclodiphosphate <=> 1-Hydroxy-2-methyl-2-butenyl 4-diphosphate. 2-C-Methyl-D-erythritol 2,4-cyclodiphosphate + 2 Reduced ferredoxin <=> 1-Hydroxy-2-methyl-2-butenyl 4-diphosphate + H2O + 2 Oxidized ferredoxin (R08689, EC 1.17.7.1). Catalysed by (E)-4-hydroxy-3-methylbut-2-enyl-diphosphate synthase: ispG (FCN78_10085). Alternatively: 1-Hydroxy-2-methyl-2-butenyl 4-diphosphate + H2O + Oxidized flavodoxin <=> 2-C-Methyl-D-erythritol 2,4-cyclodiphosphate + Reduced flavodoxin (R10859, EC 1.17.7.3). Catalysed by (E)-4-hydroxy-3-methylbut-2-enyl-diphosphate synthase: ispG.
Step 7: 1-Hydroxy-2-methyl-2-butenyl 4-diphosphate <=> Isopentenyl diphosphate. 1-Hydroxy-2-methyl-2-butenyl 4-diphosphate + 2 Reduced ferredoxin + 2 H+ <=> Isopentenyl diphosphate + 2 Oxidized ferredoxin + H2O (R05884, EC 1.17.7.4). Catalysed by 4-hydroxy-3-methylbut-2-en-1-yl diphosphate reductase: ispH (FCN78_10785).
Step 8: Isopentenyl diphosphate <=> Dimethylallyl diphosphate (R01123, EC 5.3.3.2). Catalysed by isopentenyl-diphosphate Delta-isomerase: FCN78_11175.

Thiamine biosynthesis, prokaryotes, AIR (+ DXP/tyrosine) => TMP/TPP (module M00127, complete in this genome):
Step 1: Sulfur-carrier protein <=> Adenylyl-[sulfur-carrier protein]. Sulfur-carrier protein + ATP <=> Adenylyl-[sulfur-carrier protein] + Diphosphate (R07459, EC 2.7.7.73). Catalysed by sulfur carrier protein ThiS adenylyltransferase: FCN78_00145.
Step 2: Adenylyl-[sulfur-carrier protein] <=> Thiocarboxy-[sulfur-carrier protein]. [Enzyme]-S-sulfanylcysteine + Adenylyl-[sulfur-carrier protein] + Reduced acceptor <=> AMP + Thiocarboxy-[sulfur-carrier protein] + [Enzyme]-cysteine + Acceptor (R07461, EC 2.8.1.4). Catalysed by tRNA uracil 4-sulfurtransferase: thiI (FCN78_03535).
Step 3: New starting compound: L-Tyrosine <=> Iminoglycine. L-Tyrosine + S-Adenosyl-L-methionine + Reduced acceptor <=> Iminoglycine + 4-Cresol + 5'-Deoxyadenosine + L-Methionine + Acceptor (R10246, EC 4.1.99.19). Catalysed by 2-iminoacetate synthase: thiH (FCN78_00160).
Step 4: 1-Deoxy-D-xylulose 5-phosphate + Iminoglycine + Thiocarboxy-[sulfur-carrier protein] <=> 2-[(2R,5Z)-2-Carboxy-4-methylthiazol-5(2H)-ylidene]ethyl phosphate. 1-Deoxy-D-xylulose 5-phosphate + Iminoglycine + Thiocarboxy-[sulfur-carrier protein] <=> 2-[(2R,5Z)-2-Carboxy-4-methylthiazol-5(2H)-ylidene]ethyl phosphate + Sulfur-carrier protein + 2 H2O (R10247, EC 2.8.1.10). Catalysed by thiazole synthase: FCN78_00155.
Step 5: 2-[(2R,5Z)-2-Carboxy-4-methylthiazol-5(2H)-ylidene]ethyl phosphate <=> 2-(2-Carboxy-4-methylthiazol-5-yl)ethyl phosphate. Reaction R09977. No gene is listed for this step.
Step 6: New starting compound: Aminoimidazole ribotide <=> 4-Amino-2-methyl-5-(phosphooxymethyl)pyrimidine. Aminoimidazole ribotide + S-Adenosyl-L-methionine <=> 4-Amino-2-methyl-5-(phosphooxymethyl)pyrimidine + 5'-Deoxyadenosine + L-Methionine + Formate + CO (R03472, EC 4.1.99.17). Catalysed by phosphomethylpyrimidine synthase: thiC (FCN78_00135).
Step 7: 4-Amino-2-methyl-5-(phosphooxymethyl)pyrimidine <=> 4-Amino-5-hydroxymethyl-2-methylpyrimidine diphosphate. ATP + 4-Amino-2-methyl-5-(phosphooxymethyl)pyrimidine <=> ADP + 4-Amino-5-hydroxymethyl-2-methylpyrimidine diphosphate (R04509, EC 2.7.4.7). Catalysed by hydroxymethylpyrimidine/phosphomethylpyrimidine kinase: thiD (FCN78_14855).
Step 8: 4-Amino-5-hydroxymethyl-2-methylpyrimidine diphosphate + 2-(2-Carboxy-4-methylthiazol-5-yl)ethyl phosphate <=> Thiamin monophosphate. 4-Amino-5-hydroxymethyl-2-methylpyrimidine diphosphate + 2-(2-Carboxy-4-methylthiazol-5-yl)ethyl phosphate <=> Thiamin monophosphate + Diphosphate + CO2 (R10712, EC 2.5.1.3). Catalysed by thiamine-phosphate pyrophosphorylase: thiE (FCN78_00140).
Step 9: Thiamin monophosphate <=> Thiamin diphosphate. ATP + Thiamin monophosphate <=> ADP + Thiamin diphosphate (R00617, EC 2.7.4.16). Catalysed by thiamine-monophosphate kinase: thiL (FCN78_09955).
